Pantothenate and CoA biosynthesis in Lentilactobacillus parabuchneri
Subsystem of Lactobacillus parabuchneri strain FAM23282 (Tjmoutinho/Lactobacillus), a genome-scale metabolic model of Lentilactobacillus parabuchneri. It holds 11 reactions and 10 genes.
The model file names no subsystems; reactions are grouped by the subsystem or pathway that their identifiers have in BiGG, VMH, KEGG or MetaCyc, so a group may be only a fragment of its pathway.

1. CoA:apo-[acyl-carrier-protein] pantetheinephosphotransferase (rxn06023_c), EC 2.7.8.-, 2.7.8.7
   CoA + apo-ACP <=> Adenosine 3-5-bisphosphate + ACP  (cytosol)
   Genes: 152331_._25_._peg_._1304

2. ATP:pantothenate 4'-phosphotransferase (rxn12510_c), EC 2.7.1.33
   ATP + PAN <=> ADP + H+ + 4-phosphopantothenate  (cytosol)
   Genes: 152331_._25_._peg_._1369 or 152331_._25_._peg_._1369

3. (R)-4'-Phosphopantothenate:L-cysteine ligase (rxn09177_c), EC 6.3.2.5
   CTP + L-Cysteine + 4-phosphopantothenate => PPi + CMP + 2 H+ + (R)-4'-Phosphopantothenoyl-L-cysteine  (cytosol)
   Genes: 152331_._25_._peg_._2028

4. ATP:pantothenate 4'-phosphotransferase (rxn03047_c), EC 2.7.1.33
   ATP + N-Pantothenoylcysteine <=> ADP + H+ + (R)-4'-Phosphopantothenoyl-L-cysteine  (cytosol)
   Genes: 152331_._25_._peg_._1369

5. N-[(R)-4'-Phosphopantothenoyl]-L-cysteine carboxy-lyase (rxn02341_c), EC 4.1.1.36
   H+ + (R)-4'-Phosphopantothenoyl-L-cysteine => CO2 + Phosphopantetheine  (cytosol)
   Genes: 152331_._25_._peg_._2028 and 152331_._25_._peg_._2028

6. ATP:pantetheine-4'-phosphate adenylyltransferase (rxn02175_c), EC 2.7.7.3
   ATP + Phosphopantetheine <=> PPi + Dephospho-CoA  (cytosol)
   Genes: 152331_._25_._peg_._31

7. ATP:dephospho-CoA 3'-phosphotransferase (rxn00100_c), EC 2.7.1.24
   ATP + Dephospho-CoA => ADP + CoA + H+  (cytosol)
   Genes: 152331_._25_._peg_._1959

8. ATP:pantothenate 4'-phosphotransferase (rxn02128_c), EC 2.7.1.33, 2.7.1.34
   ATP + Pantetheine <=> ADP + H+ + Phosphopantetheine  (cytosol)
   Genes: 152331_._25_._peg_._1369

9. (R)-4'-Phosphopantothenate:L-cysteine ligase (rxn12512_c), EC 6.3.2.5, 6.3.2.51
   ATP + L-Cysteine + 4-phosphopantothenate => PPi + AMP + 2 H+ + (R)-4'-Phosphopantothenoyl-L-cysteine  (cytosol)
   Genes: 152331_._25_._peg_._2028

10. (R)-Pantoate:NADP+ 2-oxidoreductase (rxn01790_c), EC 1.1.1.169
   NADP + Pantoate <=> NADPH + H+ + 2-Dehydropantoate  (cytosol)
   Genes: (152331_._25_._peg_._1115 or 152331_._25_._peg_._597 or 152331_._25_._peg_._691 or 152331_._25_._peg_._862) or (152331_._25_._peg_._1115 or 152331_._25_._peg_._597 or 152331_._25_._peg_._691 or 152331_._25_._peg_._862)

11. 5,10-Methylenetetrahydrofolate:3-methyl-2-oxobutanoate hydroxymethyltransferase (rxn00912_c), EC 2.1.2.11
   H2O + 3-Methyl-2-oxobutanoate + 5-10-Methylenetetrahydrofolate <=> Tetrahydrofolate + 2-Dehydropantoate  (cytosol)
   Genes: 152331_._25_._peg_._391

Genes: 152331_._25_._peg_._2028, 152331_._25_._peg_._1959, 152331_._25_._peg_._31, 152331_._25_._peg_._1304, 152331_._25_._peg_._1369, 152331_._25_._peg_._1115, 152331_._25_._peg_._597, 152331_._25_._peg_._691, 152331_._25_._peg_._862, 152331_._25_._peg_._391